Alanine, aspartate and glutamate metabolism in an organism or community that the file does not name
Subsystem of Muricomes_sp000509105_MODEL (pavan-kumar-s/community_modelling), a genome-scale metabolic model of an organism or community that the file does not name. It holds 16 reactions and 40 genes.
The model file names no subsystems; reactions are grouped by the subsystem or pathway that their identifiers have in BiGG, VMH, KEGG or MetaCyc, so a group may be only a fragment of its pathway.

- H2O + 2 ATP + CO2 + NH3 → 2 ADP + Phosphate + 3 H+ + Carbamoylphosphate in the cytosol. Carbon-dioxide:ammonia ligase (ADP-forming,carbamate-phosphorylating) (EC 6.3.4.16), encoded by Muricomes_sp000509105.CDS.1836.
- H2O + O2 + L-Aspartate → NH3 + H2O2 + Oxaloacetate in the cytosol. L-Aspartic acid:oxygen oxidoreductase (deaminating) (EC 1.4.3.16, 1.4.3.2), encoded by Muricomes_sp000509105.CDS.1273 and Muricomes_sp000509105.CDS.1274.
- 2-Oxoglutarate + L-Aspartate ⇌ L-Glutamate + Oxaloacetate in the cytosol. L-Aspartate:2-oxoglutarate aminotransferase (EC 2.6.1.1), encoded by (Muricomes_sp000509105.CDS.2050 and Muricomes_sp000509105.CDS.3145 and Muricomes_sp000509105.CDS.1123 and Muricomes_sp000509105.CDS.1984 and Muricomes_sp000509105.CDS.2533 and Muricomes_sp000509105.CDS.1620 and Muricomes_sp000509105.CDS.2070 and Muricomes_sp000509105.CDS.4121) or Muricomes_sp000509105.CDS.1984.
- L-Glutamine + D-fructose-6-phosphate ⇌ L-Glutamate + D-Glucosamine phosphate in the cytosol. L-glutamine:D-fructose-6-phosphate isomerase (deaminating) (EC 2.6.1.16), encoded by Muricomes_sp000509105.CDS.2752 and Muricomes_sp000509105.CDS.2753 and Muricomes_sp000509105.CDS.1910 and Muricomes_sp000509105.CDS.2751.
- H2O + NAD + L-Glutamate ⇌ NADH + NH3 + 2-Oxoglutarate + H+ in the cytosol. L-Glutamate:NAD+ oxidoreductase (deaminating) (EC 1.4.1.3, 1.4.1.2, 1.4.1.4), encoded by Muricomes_sp000509105.CDS.3019 and Muricomes_sp000509105.CDS.1501.
- H2O + NADP + L-Glutamate ⇌ NADPH + NH3 + 2-Oxoglutarate + H+ in the cytosol. L-Glutamate:NADP+ oxidoreductase (deaminating) (EC 1.4.1.3, 1.4.1.4), encoded by (Muricomes_sp000509105.CDS.3019 and Muricomes_sp000509105.CDS.1501 and Muricomes_sp000509105.CDS.3418) or (Muricomes_sp000509105.CDS.287 and Muricomes_sp000509105.CDS.3914 and Muricomes_sp000509105.CDS.1896) or Muricomes_sp000509105.CDS.3915.
- NADP + 2 L-Glutamate ⇌ NADPH + 2-Oxoglutarate + L-Glutamine + H+ in the cytosol. L-Glutamate:NADP+ oxidoreductase (transaminating) (EC 1.4.1.13), encoded by Muricomes_sp000509105.CDS.287 and Muricomes_sp000509105.CDS.3914 and Muricomes_sp000509105.CDS.1896 and Muricomes_sp000509105.CDS.3915.
- H2O + ATP + L-Aspartate + L-Glutamine → PPi + AMP + L-Glutamate + 2 H+ + L-Asparagine in the cytosol. L-aspartate:L-glutamine amido-ligase (AMP-forming) (EC 6.3.5.4), encoded by Muricomes_sp000509105.CDS.403 and Muricomes_sp000509105.CDS.328 and Muricomes_sp000509105.CDS.1916.
- ATP + NH3 + L-Glutamate → ADP + Phosphate + L-Glutamine + H+ in the cytosol. L-Glutamate:ammonia ligase (ADP-forming) (EC 6.3.1.2), encoded by Muricomes_sp000509105.CDS.2884 or (Muricomes_sp000509105.CDS.3933 and Muricomes_sp000509105.CDS.3506).
- H2O + L-Glutamine → NH3 + L-Glutamate in the cytosol. L-Glutamine amidohydrolase (EC 6.3.5.5, 6.3.5.4, 3.5.1.2, 3.5.1.38), encoded by Muricomes_sp000509105.CDS.4543 or Muricomes_sp000509105.CDS.1513 or (Muricomes_sp000509105.CDS.4542 and Muricomes_sp000509105.CDS.303).
- L-Glutamate + H+ → CO2 + GABA in the cytosol. L-glutamate 1-carboxy-lyase (4-aminobutanoate-forming) (EC 4.1.1.15), encoded by Muricomes_sp000509105.CDS.3932.
- H2O + L-Asparagine → NH3 + L-Aspartate in the cytosol. L-Asparagine amidohydrolase (EC 3.5.1.1, 3.5.1.38), encoded by Muricomes_sp000509105.CDS.4668 or (Muricomes_sp000509105.CDS.577 and Muricomes_sp000509105.CDS.4213).
- ATP + NH3 + L-Aspartate → PPi + AMP + 2 H+ + L-Asparagine in the cytosol. L-Aspartate:ammonia ligase (AMP-forming) (EC 6.3.1.1, 6.3.5.4), encoded by Muricomes_sp000509105.CDS.2673.
- ATP + L-Aspartate + Citrulline → PPi + AMP + 2 H+ + L-Argininosuccinate in the cytosol. L-Citrulline:L-aspartate ligase (AMP-forming) (EC 6.3.4.5), encoded by Muricomes_sp000509105.CDS.4756.
- L-Argininosuccinate ⇌ L-Arginine + Fumarate in the cytosol. 2-(Nomega-L-arginino)succinate arginine-lyase (fumarate-forming) (EC 4.3.2.1), encoded by Muricomes_sp000509105.CDS.2428.
- L-Aspartate ⇌ NH3 + Fumarate in the cytosol. L-Aspartate ammonia-lyase (EC 4.3.1.1, 3.5.1.38), encoded by Muricomes_sp000509105.CDS.2886.

Genes: Muricomes_sp000509105.CDS.1273, Muricomes_sp000509105.CDS.1274, Muricomes_sp000509105.CDS.403, Muricomes_sp000509105.CDS.328, Muricomes_sp000509105.CDS.1916, Muricomes_sp000509105.CDS.2428, Muricomes_sp000509105.CDS.2673, Muricomes_sp000509105.CDS.2752, Muricomes_sp000509105.CDS.2753, Muricomes_sp000509105.CDS.1910, Muricomes_sp000509105.CDS.2751, Muricomes_sp000509105.CDS.3019, Muricomes_sp000509105.CDS.1501, Muricomes_sp000509105.CDS.2884, Muricomes_sp000509105.CDS.3933, Muricomes_sp000509105.CDS.3506, Muricomes_sp000509105.CDS.1836, Muricomes_sp000509105.CDS.4543, Muricomes_sp000509105.CDS.1513, Muricomes_sp000509105.CDS.4542, Muricomes_sp000509105.CDS.303, Muricomes_sp000509105.CDS.3418, Muricomes_sp000509105.CDS.287, Muricomes_sp000509105.CDS.3914, Muricomes_sp000509105.CDS.1896, Muricomes_sp000509105.CDS.3915, Muricomes_sp000509105.CDS.2050, Muricomes_sp000509105.CDS.3145, Muricomes_sp000509105.CDS.1123, Muricomes_sp000509105.CDS.1984, Muricomes_sp000509105.CDS.2533, Muricomes_sp000509105.CDS.1620, Muricomes_sp000509105.CDS.2070, Muricomes_sp000509105.CDS.4121, Muricomes_sp000509105.CDS.3932, Muricomes_sp000509105.CDS.4756, Muricomes_sp000509105.CDS.4668, Muricomes_sp000509105.CDS.577, Muricomes_sp000509105.CDS.4213, Muricomes_sp000509105.CDS.2886